iJN678_Published (opencobra/cobratoolbox): genome-scale metabolic model of Synechocystis sp. PCC 6803
File iJN678_Published.mat in the GitHub repository opencobra/cobratoolbox.

The model has 863 reactions, 795 metabolites and 678 genes. Metabolites by compartment: cytosol 680, periplasm 56, extracellular space 49, thylakoid lumen 10.

Subsystems (reactions, genes):
- Transport: 109, 103
- Fatty acid biosynthesis: 102, 16
- Exchange reactions: 49, 0
- Porphyrin and chlorophyll metabolism: 48, 48
- Purine metabolism: 38, 38
- Arginine and proline metabolism: 31, 29
- Glycolysis/Gluconeogenesis: 28, 25
- Phenylalanine tyrosine and tryptophan biosynthesis: 27, 34
- Pyrimidine metabolism: 27, 20
- Galactolipids metabolism: 27, 1
- Sulfur Cysteine and methionine metabolism: 19, 18
- Oxidative phosphorylation: 17, 70
- Glyoxylate and dicarboxylate metabolism: 16, 20
- Valine leucine and isoleucine biosynthesis: 16, 13
- Pyruvate metabolism: 15, 24
- Folate biosynthesis: 15, 7
- Ubiquinone and other pterpenoids biosynthesis: 14, 11
- Carotenoid Biosynthesis: 13, 5
- Reactions with no subsystem: 13, 85
- Pentose phosphate pathway: 13, 11
- Alanine, aspartate and glutamate metabolism: 12, 12
- Nitrogen metabolism: 12, 13
- Starch and sucrose metabolism: 12, 11
- Histidine metabolism: 11, 12
- Lysine metabolism: 11, 10
- Riboflavin metabolism: 10, 6
- Peptidoglycan biosynthesis: 10, 8
- Sulfolipid Biosynthesis: 10, 2
- Terpenoid backbone biosynthesis: 9, 7
- Pantothenate and CoA biosynthesis: 9, 8
- Urea cycle and metabolism of amino groups: 8, 9
- Nicotinate and nicotinamide metabolism: 8, 8
- Fructose and mannose metabolism: 8, 12
- Glutamate metabolism: 8, 10
- Modeling: 8, 0
- Others: 7, 2
- Citrate cycle (TCA cycle): 6, 7
- Thiamine metabolism: 6, 5
- Glycerolipid metabolism: 6, 6
- Carbon fixation: 6, 9
- Sterol biosynthesis: 6, 6
- Aminosugars metabolism: 6, 6
- Lipopolysaccharide biosynthesis: 5, 4
- Vitamin B6 metabolism: 5, 2
- Nucleotide sugars metabolism: 4, 7
- PHB byosynthesis: 3, 4
- C5-Branched dibasic acid metabolism: 3, 5
- Biotin metabolism: 3, 3
- Glutathione metabolism: 3, 4
- Biomass: 3, 0
- Steroid biosynthesis: 3, 2
- Cyanophycin metabolism: 2, 2
- Inositol phosphate metabolism: 2, 3
- Hydrogen production: 1, 5

Biomass reaction Autotrophic Biomass Ecuation: 53.4862 ATP [cytosol] + 4.4667e-05 Nicotinamide adenine dinucleotide - reduced [cytosol] + 0.0017867 Nicotinamide adenine dinucleotide [cytosol] + 48.7499 H2O [cytosol] + 0.000335 Nicotinamide adenine dinucleotide phosphate - reduced [cytosol] + 0.00011167 Nicotinamide adenine dinucleotide phosphate [cytosol] + 0.13259 GTP [cytosol] + 0.000279 Acetyl-CoA [cytosol] + 3.1267e-05 Malonyl-CoA [cytosol] + 0.27871 L-Glutamate [cytosol] + 0.0001675 Coenzyme A [cytosol] + 0.00022333 Riboflavin [cytosol] + 0.25602 L-Glutamine [cytosol] + 0.000223 Adenosylcobalamin [cytosol] + 0.23149 L-Aspartate [cytosol] + 0.03327 Putrescine [cytosol] + 0.000223 10-Formyltetrahydrofolate [cytosol] + 0.00022333 5,6,7,8-Tetrahydrofolate [cytosol] + 0.01136 Ammonium [cytosol] + 0.39075 L-Alanine [cytosol] + 0.000223 chorismate [cytosol] + 0.23195 L-Arginine [cytosol] + 0.18658 L-Asparagine [cytosol] + 0.0034222 beta-Carotene [cytosol] + 0.0029056 Zeaxanthin [cytosol] + 0.0025182 Echinenone [cytosol] + 0.000223 S-Adenosyl-L-methionine [cytosol] + 0.090279 L-Methionine [cytosol] + 0.021191 Chlorophyll a [cytosol] + 0.0030293 Co2+ [cytosol] + 0.13735 UTP [cytosol] + 0.1241 CTP [cytosol] + 0.045834 L-Cysteine [cytosol] + 0.1926 L-Lysine [cytosol] + 0.024022 dCTP [cytosol] + 0.030329 1,2-Diacyl-3-beta-D-galactosyl-sn-glycerol (n-C16) [cytosol] + 0.020767 Digalactosyl-diacylglycerol(n-C16) [cytosol] + 0.0017653 1,2-Diacyl-3-beta-D-galactosyl-sn-glycerol (n-C16_1) [cytosol] + 0.0015338 Digalactosyl-diacylglycerol(n-C16_1) [cytosol] + 7.8137e-05 1,2-Diacyl-3-beta-D-galactosyl-sn-glycerol (n-C18_0) [cytosol] + 0.0003552 Digalactosyl-diacylglycerol(n-C18_0) [cytosol] + 0.00072349 1,2-Diacyl-3-beta-D-galactosyl-sn-glycerol (n-C18_1) [cytosol] + 0.00046418 Digalactosyl-diacylglycerol(n-C18_1) [cytosol] + 0.00072349 1,2-Diacyl-3-beta-D-galactosyl-sn-glycerol (n-C18_1) [cytosol] + 0.00046418 Digalactosyl-diacylglycerol(n-C18_1) [cytosol] + 0.0096572 1,2-Diacyl-3-beta-D-galactosyl-sn-glycerol (n-C18_2) [cytosol] + 0.0053017 Digalactosyl-diacylglycerol(n-C18_2) [cytosol] + 0.014397 1,2-Diacyl-3-beta-D-galactosyl-sn-glycerol (n-C18_3) [cytosol] + 0.011532 Digalactosyl-diacylglycerol(n-C18_3) [cytosol] + 7.2349e-05 1,2-Diacyl-3-beta-D-galactosyl-sn-glycerol (n-C18_3) [cytosol] + 0.00015136 Digalactosyl-diacylglycerol(n-C18_3) [cytosol] + 0.00043409 1,2-Diacyl-3-beta-D-galactosyl-sn-glycerol (n-C18_4) [cytosol] + 0.00062563 Digalactosyl-diacylglycerol(n-C18_4) [cytosol] + 0.006816 Fe2+ [cytosol] + 0.00022333 Protoheme [cytosol] + 0.0002233 Flavin adenine dinucleotide oxidized [cytosol] + 0.026402 dTTP [cytosol] + 0.0016142 gamma-Carotene [cytosol] + 0.26713 L-Serine [cytosol] + 0.33982 Glycine [cytosol] + 0.0002233 5,10-Methylenetetrahydrofolate [cytosol] + 0.21031 Glycogen [cytosol] + 0.000223 Reduced glutathione [cytosol] + 0.000223 Heme O [cytosol] + 0.000223 Heme A [cytosol] + 0.085649 L-Histidine [cytosol] + 0.28889 L-Isoleucine [cytosol] + 0.52501 L-Leucine [cytosol] + 0.025228 Lipid A Disaccharide [cytosol] + 0.000223 5-Methyltetrahydrofolate [cytosol] + 0.0075733 magnesium [cytosol] + 0.024092 dGTP [cytosol] + 0.026311 dATP [cytosol] + 0.23611 L-Proline [cytosol] + 0.0079965 Phosphatidylglycerol (dihexadecanoyl, n-C16_0) [cytosol] + 0.00013632 Phosphatidylglycerol (dihexadec-9-enoyl, n-C16_1) [cytosol] + 0.00027416 Phosphatidylglycerol (dioctadecanoyl, n-C18_0) [cytosol] + 0.00051025 Phosphatidylglycerol (dioctadec-enoyl, n-C18_1) [cytosol] + 0.00051025 Phosphatidylglycerol (dioctadec-9-enoyl, n-C18_1) [cytosol] + 0.0051823 Phosphatidylglycerol (dioctadec-9-12-dienoyl, n-C18_2) [cytosol] + 1e-06 Phosphatidylglycerol (dioctadec-6-9-12-trienoyl, n-C18_3) [cytosol] + 0.0012947 Phosphatidylglycerol (dioctadec-9-12-15-trienoyl, n-C18_3) [cytosol] + 1e-06 Phosphatidylglycerol (dioctadec-6-9-12-15-tetraenoyl, n-C18_4) [cytosol] + 0.18473 L-Phenylalanine [cytosol] + 0.025228 Peptidoglycan subunit of Synechocystis sp. PCC8603 [periplasm] + 5.353e-05 Undecaprenyl diphosphate [cytosol] + 0.003787 Sulfate [cytosol] + 0.0067443 Spermidine [cytosol] + 0.023887 Sulfoquinovosyldiacylglycerol (n-C16_0) [cytosol] + 0.0027596 Sulfoquinovosyldiacylglycerol (n-C16_1) [cytosol] + 0.00025246 Sulfoquinovosyldiacylglycerol (n-C18_3) [cytosol] + 0.00052434 Sulfoquinovosyldiacylglycerol (n-C18_0) [cytosol] + 0.0030684 Sulfoquinovosyldiacylglycerol (n-C18_1) [cytosol] + 0.0030684 Sulfoquinovosyldiacylglycerol (n-C18_1) [cytosol] + 0.0081564 Sulfoquinovosyldiacylglycerol (n-C18_2) [cytosol] + 0.00034956 Sulfoquinovosyldiacylglycerol (n-C18_3) [cytosol] + 1e-06 Sulfoquinovosyldiacylglycerol (n-C18_4) [cytosol] + 9.8267e-05 Succinyl-CoA [cytosol] + 0.25278 L-Threonine [cytosol] + 0.13426 L-Tyrosine [cytosol] + 1.4478e-05 gamma-Tocopherol [cytosol] + 0.00026324 alpha-Tocopherol [cytosol] + 0.00022376 delta-Tocopherol [cytosol] + 1.4478e-05 beta-Tocopherol [cytosol] + 0.071297 L-Tryptophan [cytosol] + 0.31019 L-Valine [cytosol] + 0.0016444 Phylloquinone [cytosol] + 0.003787 Sodium [cytosol] + 0.1692 potassium [cytosol] + 0.0030293 Molybdate [cytosol] + 0.006816 Fe3+ [cytosol] + 0.003029 Mn2+ [cytosol] + 0.003008 Cu2+ [cytosol] + 0.003008 Zinc [cytosol] + 0.004512 Calcium [cytosol] => 53.35 ADP [cytosol] + 53.35 H+ [cytosol] + 0.63107 Diphosphate [cytosol] + 53.3462 Phosphate [cytosol]

Biomass reaction Mixotrophic Biomass Ecuation: 38.5262 ATP [cytosol] + 4.4667e-05 Nicotinamide adenine dinucleotide - reduced [cytosol] + 0.0017867 Nicotinamide adenine dinucleotide [cytosol] + 33.7899 H2O [cytosol] + 0.000335 Nicotinamide adenine dinucleotide phosphate - reduced [cytosol] + 0.00011167 Nicotinamide adenine dinucleotide phosphate [cytosol] + 0.13259 GTP [cytosol] + 0.000279 Acetyl-CoA [cytosol] + 3.1267e-05 Malonyl-CoA [cytosol] + 0.27871 L-Glutamate [cytosol] + 0.0001675 Coenzyme A [cytosol] + 0.00022333 Riboflavin [cytosol] + 0.25602 L-Glutamine [cytosol] + 0.000223 Adenosylcobalamin [cytosol] + 0.23149 L-Aspartate [cytosol] + 0.03327 Putrescine [cytosol] + 0.000223 10-Formyltetrahydrofolate [cytosol] + 0.00022333 5,6,7,8-Tetrahydrofolate [cytosol] + 0.01136 Ammonium [cytosol] + 0.39075 L-Alanine [cytosol] + 0.000223 chorismate [cytosol] + 0.23195 L-Arginine [cytosol] + 0.18658 L-Asparagine [cytosol] + 0.0034222 beta-Carotene [cytosol] + 0.0029056 Zeaxanthin [cytosol] + 0.0025182 Echinenone [cytosol] + 0.000223 S-Adenosyl-L-methionine [cytosol] + 0.090279 L-Methionine [cytosol] + 0.021191 Chlorophyll a [cytosol] + 0.0030293 Co2+ [cytosol] + 0.13735 UTP [cytosol] + 0.1241 CTP [cytosol] + 0.045834 L-Cysteine [cytosol] + 0.1926 L-Lysine [cytosol] + 0.024022 dCTP [cytosol] + 0.030329 1,2-Diacyl-3-beta-D-galactosyl-sn-glycerol (n-C16) [cytosol] + 0.020767 Digalactosyl-diacylglycerol(n-C16) [cytosol] + 0.0017653 1,2-Diacyl-3-beta-D-galactosyl-sn-glycerol (n-C16_1) [cytosol] + 0.0015338 Digalactosyl-diacylglycerol(n-C16_1) [cytosol] + 7.8137e-05 1,2-Diacyl-3-beta-D-galactosyl-sn-glycerol (n-C18_0) [cytosol] + 0.0003552 Digalactosyl-diacylglycerol(n-C18_0) [cytosol] + 0.00072349 1,2-Diacyl-3-beta-D-galactosyl-sn-glycerol (n-C18_1) [cytosol] + 0.00046418 Digalactosyl-diacylglycerol(n-C18_1) [cytosol] + 0.00072349 1,2-Diacyl-3-beta-D-galactosyl-sn-glycerol (n-C18_1) [cytosol] + 0.00046418 Digalactosyl-diacylglycerol(n-C18_1) [cytosol] + 0.0096572 1,2-Diacyl-3-beta-D-galactosyl-sn-glycerol (n-C18_2) [cytosol] + 0.0053017 Digalactosyl-diacylglycerol(n-C18_2) [cytosol] + 0.014397 1,2-Diacyl-3-beta-D-galactosyl-sn-glycerol (n-C18_3) [cytosol] + 0.011532 Digalactosyl-diacylglycerol(n-C18_3) [cytosol] + 7.2349e-05 1,2-Diacyl-3-beta-D-galactosyl-sn-glycerol (n-C18_3) [cytosol] + 0.00015136 Digalactosyl-diacylglycerol(n-C18_3) [cytosol] + 0.00043409 1,2-Diacyl-3-beta-D-galactosyl-sn-glycerol (n-C18_4) [cytosol] + 0.00062563 Digalactosyl-diacylglycerol(n-C18_4) [cytosol] + 0.006816 Fe2+ [cytosol] + 0.00022333 Protoheme [cytosol] + 0.0002233 Flavin adenine dinucleotide oxidized [cytosol] + 0.026402 dTTP [cytosol] + 0.0016142 gamma-Carotene [cytosol] + 0.26713 L-Serine [cytosol] + 0.33982 Glycine [cytosol] + 0.0002233 5,10-Methylenetetrahydrofolate [cytosol] + 0.000223 Reduced glutathione [cytosol] + 0.000223 Heme O [cytosol] + 0.000223 Heme A [cytosol] + 0.085649 L-Histidine [cytosol] + 0.28889 L-Isoleucine [cytosol] + 0.52501 L-Leucine [cytosol] + 0.025228 Lipid A Disaccharide [cytosol] + 0.000223 5-Methyltetrahydrofolate [cytosol] + 0.0075733 magnesium [cytosol] + 0.024092 dGTP [cytosol] + 0.026311 dATP [cytosol] + 0.23611 L-Proline [cytosol] + 0.0079965 Phosphatidylglycerol (dihexadecanoyl, n-C16_0) [cytosol] + 0.00013632 Phosphatidylglycerol (dihexadec-9-enoyl, n-C16_1) [cytosol] + 0.00027416 Phosphatidylglycerol (dioctadecanoyl, n-C18_0) [cytosol] + 0.00051025 Phosphatidylglycerol (dioctadec-enoyl, n-C18_1) [cytosol] + 0.00051025 Phosphatidylglycerol (dioctadec-9-enoyl, n-C18_1) [cytosol] + 0.0051823 Phosphatidylglycerol (dioctadec-9-12-dienoyl, n-C18_2) [cytosol] + 1e-06 Phosphatidylglycerol (dioctadec-6-9-12-trienoyl, n-C18_3) [cytosol] + 0.0012947 Phosphatidylglycerol (dioctadec-9-12-15-trienoyl, n-C18_3) [cytosol] + 1e-06 Phosphatidylglycerol (dioctadec-6-9-12-15-tetraenoyl, n-C18_4) [cytosol] + 0.18473 L-Phenylalanine [cytosol] + 0.025228 Peptidoglycan subunit of Synechocystis sp. PCC8603 [periplasm] + 5.353e-05 Undecaprenyl diphosphate [cytosol] + 0.003787 Sulfate [cytosol] + 0.0067443 Spermidine [cytosol] + 0.023887 Sulfoquinovosyldiacylglycerol (n-C16_0) [cytosol] + 0.0027596 Sulfoquinovosyldiacylglycerol (n-C16_1) [cytosol] + 0.00025246 Sulfoquinovosyldiacylglycerol (n-C18_3) [cytosol] + 0.00052434 Sulfoquinovosyldiacylglycerol (n-C18_0) [cytosol] + 0.0030684 Sulfoquinovosyldiacylglycerol (n-C18_1) [cytosol] + 0.0030684 Sulfoquinovosyldiacylglycerol (n-C18_1) [cytosol] + 0.0081564 Sulfoquinovosyldiacylglycerol (n-C18_2) [cytosol] + 0.00034956 Sulfoquinovosyldiacylglycerol (n-C18_3) [cytosol] + 1e-06 Sulfoquinovosyldiacylglycerol (n-C18_4) [cytosol] + 9.8267e-05 Succinyl-CoA [cytosol] + 0.25278 L-Threonine [cytosol] + 0.13426 L-Tyrosine [cytosol] + 1.4478e-05 gamma-Tocopherol [cytosol] + 0.00026324 alpha-Tocopherol [cytosol] + 0.00022376 delta-Tocopherol [cytosol] + 1.4478e-05 beta-Tocopherol [cytosol] + 0.071297 L-Tryptophan [cytosol] + 0.31019 L-Valine [cytosol] + 0.0016444 Phylloquinone [cytosol] + 0.003787 Sodium [cytosol] + 0.1692 potassium [cytosol] + 0.0030293 Molybdate [cytosol] + 0.006816 Fe3+ [cytosol] + 0.003029 Mn2+ [cytosol] + 0.003008 Cu2+ [cytosol] + 0.003008 Zinc [cytosol] + 0.004512 Calcium [cytosol] => 38.39 ADP [cytosol] + 38.39 H+ [cytosol] + 0.63107 Diphosphate [cytosol] + 38.3862 Phosphate [cytosol]